568813.3 (emmamglass/PATHGENN): Pyruvate metabolism
Organism: Streptococcus suis SC84
8 reactions and 15 genes.
The model file names no subsystems; reactions are grouped by the subsystem or pathway that their identifiers have in BiGG, VMH, KEGG or MetaCyc, so a group may be only a fragment of its pathway.
Gene identifiers with a prefix, such as ssb:SSUBM407_1598, appear to be sequence matches in KEGG and can belong to other species.

- Acetylphosphate + H2O → Acetate + Phosphate + H+ in the cytosol. Acylphosphatase (EC 3.6.1.7), encoded by ssb:SSUBM407_1598.
- ATP + Acetate → Acetyl adenylate + PPi in the cytosol. ATP:acetate adenylyltransferase (EC 6.2.1.1), encoded by llm:llmg_0627.
- CoA + Acetyl adenylate ⇌ AMP + Acetyl-CoA + H+ in the cytosol. Acetyl Adenylate:Coa Acetyltransferase (EC 6.2.1.1), encoded by llm:llmg_0627.
- CoA + Pyruvate ⇌ Acetyl-CoA + Formate in the cytosol. Pyruvate Formate Lyase (EC 2.3.1.54), encoded by ssb:SSUBM407_0184 or ssb:SSUBM407_1164.
- (R)-S-Lactoylglutathione ⇌ 2-Oxopropanal + GSH in the cytosol. (R)-S-Lactoylglutathione methylglyoxal-lyase (isomerizing) (EC 4.4.1.5), encoded by ssi:SSU1175 or ssb:SSUBM407_1525 or mey:TM49_03960 or cohn:KCTCHS21_57290.
- H2O + (R)-S-Lactoylglutathione ⇌ D-Lactate + GSH + H+ in the cytosol. Glyoxalase Ii (EC 3.1.2.6), encoded by cno:NT01CX_1846 or phx:KGNDJEFE_00345 or erm:EYR00_07515 or ssb:SSUBM407_1307 or dva:DAD186_09530.
- NTP + Pyruvate ⇌ NDP + Phosphoenolpyruvate + H+ in the cytosol. NTP:pyruvate O2-phosphotransferase (EC 2.7.1.40), encoded by ssu:SSU05_0544.
- H2O + CO2 + Phosphoenolpyruvate ⇌ Phosphate + Oxaloacetate + H+ in the cytosol. Phosphoenolpyruvate Carboxylase (EC 4.1.1.31), encoded by ssu:SSU05_0527.